Thiamine metabolism in Enterococcus faecium VAN 342
Subsystem of AGORA2 Enterococcus faecium VAN 342, a genome-scale metabolic model of Enterococcus faecium VAN 342, version 2.01. It holds 5 reactions and 6 genes.

1. hydroxymethylpyrimidine kinase (ATP) (HMPK1), EC 2.7.1.49
   4-Amino-5-hydroxymethyl-2-methylpyrimidine + ATP → 4-Amino-2-methyl-5-phosphomethylpyrimidine + ADP + H+  (cytosol)
   Genes: SKY_RS09280

2. phosphomethylpyrimidine kinase (PMPK), EC 2.7.4.7
   4-Amino-2-methyl-5-phosphomethylpyrimidine + ATP → 2-Methyl-4-amino-5-hydroxymethylpyrimidine diphosphate + ADP  (cytosol)
   Genes: 1157470.3.2585_18.peg

3. tRNA uracil 4-sulfurtransferase (THII)
   Adenylyl-[ThiS protein] + S-sulfanylcysteine-[IscS protein] + NADPH ⇌ AMP + HS-[IscS protein] + NADP+ + Thiocarboxy-[ThiS protein]  (cytosol)
   Genes: 1157470.3.1862_15.peg

4. thiazole phosphate synthesis (THZPSN)
   ATP + L-cysteine + 1-deoxy-D-xylulose 5-phosphate + L-tyrosine → 4-Hydroxy-benzyl alcohol + 4-Methyl-5-(2-phosphoethyl)-thiazole + L-alanine + AMP + CO2 + H2O + H+ + Diphosphate  (cytosol)
   Genes: unknown genes and (SKY_RS14150 or SKY_RS05815) and unknown genes

5. Thiamin Pyrophosphokinase (Ec 2.7.6.2) (TMDPK)
   ATP + Thiamin → AMP + H+ + Thiamine diphosphate  (cytosol)
   Genes: SKY_RS13460

Genes: SKY_RS09280, 1157470.3.2585_18.peg, 1157470.3.1862_15.peg, SKY_RS14150, SKY_RS05815, SKY_RS13460